One subsystem of Path2Models BMID000000140972, a genome-scale metabolic model of Cupriavidus necator (strain ATCC 43291 / DSM 13513 / N-1): 37 reactions and 198 genes.
The model assigns no subsystems; reactions are grouped by the KEGG pathway of their KEGG reaction, so a group may be only a fragment of its pathway. Arrows are two-way because the pipeline did not curate directions.

1. Succinate:CoA ligase (ADP-forming), EC 6.2.1.4, 6.2.1.5
   ADP + phosphate + succinyl-CoA(5-) ⇌ CoA + succinate(2-) + ATP  (intracellular)
   Genes: sucC or sucD
   KEGG R00405

2. Succinate:(acceptor) oxidoreductase, EC 1.3.5.1, 1.3.99.1
   H(+) + succinate(2-) + FAD ⇌ H(+) + FADH2 + fumarate(2-)  (intracellular)
   Genes: CNE_RS12235 or sdhA or sdhD or sdhC or CNE_RS25105 or CNE_RS30395 or CNE_RS30400 or CNE_RS30405 or CNE_RS30410 or CNE_RS32750
   KEGG R00408

3. (S)-malate hydro-lyase (fumarate-forming), EC 4.2.1.2
   H2O + fumarate(2-) ⇌ (S)-malate  (intracellular)
   Genes: CNE_RS11745 or fumC or CNE_RS25870 or MetaCyc_GH0Z_6217_MONOMER or MetaCyc_GH0Z_6218_MONOMER or MetaCyc_GH0Z_2413_MONOMER or MetaCyc_GH0Z_3791_MONOMER or MetaCyc_GH0Z_5290_MONOMER
   KEGG R01082

4. (S)-malate:NAD+ oxidoreductase, EC 1.1.1.299, 1.1.1.37, 1.1.1.38
   H(+) + NADH(2-) + oxaloacetate ⇌ NAD(+) + (S)-malate  (intracellular)
   Genes: CNE_RS12260 or MetaCyc_GH0Z_7162_MONOMER or MetaCyc_GH0Z_2517_MONOMER
   KEGG R00342

5. succinyl-CoA:malate CoA-transferase, EC 2.8.3.-
   succinyl-CoA(5-) + (S)-malate ⇌ (S)-malyl-CoA + succinate(2-)  (intracellular)
   Genes: sucC or sucD
   KEGG R00406

6. (3S)-3-carboxy-3-hydroxypropanoyl-CoA glyoxylate-lyase (acetyl-CoA-forming), EC 4.1.3.24
   acetyl-CoA(4-) + glyoxylate ⇌ (S)-malyl-CoA  (intracellular)
   Genes: CNE_RS34810 or MetaCyc_GH0Z_7168_MONOMER
   KEGG R00473

7. (S)-3-Hydroxybutanoyl-CoA:NAD+ oxidoreductase, EC 1.1.1.157, 1.1.1.211, 1.1.1.35
   H(+) + NADH(2-) + acetoacetyl-CoA(4-) ⇌ (S)-3-hydroxybutanoyl-CoA(4-) + NAD(+)  (intracellular)
   Genes: CNE_RS02375 or CNE_RS07575 or CNE_RS34115 or CNE_RS34395 or CNE_RS01455 or CNE_RS05080 or CNE_RS26080
   KEGG R01975

8. (S)-3-Hydroxybutanoyl-CoA hydro-lyase, EC 4.2.1.-, 4.2.1.116, 4.2.1.17, 4.2.1.55
   H2O + crotonoyl-CoA(4-) ⇌ (S)-3-hydroxybutanoyl-CoA(4-)  (intracellular)
   Genes: CNE_RS00660 or CNE_RS09120 or CNE_RS15850 or CNE_RS21060 or CNE_RS21070 or CNE_RS22315 or CNE_RS32080 or CNE_RS32135 or CNE_RS34115 or CNE_RS34395 or MetaCyc_GH0Z_6333_MONOMER or MetaCyc_GH0Z_6547_MONOMER or MetaCyc_GH0Z_7561_MONOMER or MetaCyc_GH0Z_2197_MONOMER or MetaCyc_GH0Z_2368_MONOMER or MetaCyc_GH0Z_2702_MONOMER
   KEGG R03026

9. 5-methyltetrahydrofolate:NAD+ oxidoreductase, EC 1.5.1.20
   H(+) + NADH(2-) + (6R)-5,10-methylenetetrahydrofolate ⇌ 5-methyltetrahydrofolate(2-) + NAD(+)  (intracellular)
   Genes: metF or CNE_BB1p00350 or MetaCyc_GH0Z_6203_MONOMER or MetaCyc_GH0Z_235_MONOMER
   KEGG R07168

10. isocitrate hydro-lyase (cis-aconitate-forming), EC 4.2.1.3
   H2O + cis-aconitate(3-) ⇌ isocitrate(3-)  (intracellular)
   Genes: acnD or acnA or acnB
   KEGG R01900

11. Isocitrate:NADP+ oxidoreductase (decarboxylating), EC 1.1.1.42
   CO(2) + 2-oxoglutarate + NADPH ⇌ NADP(+) + isocitrate(3-)  (intracellular)
   Genes: icd or CNE_RS27320 or CNE_RS22860
   KEGG R00267

12. 3-hydroxypropionate:NADP+ oxidoreductase, EC 1.1.1.-, 1.1.1.298
   H(+) + 3-oxopropanoate + NADPH ⇌ NADP(+) + 3-hydroxypropanoate  (intracellular)
   Genes: CNE_BB1p10270 or CNE_RS05275 or CNE_RS26415 or CNE_RS31745
   KEGG R09289

13. 3-oxopropanoate:NADP+ oxidoreductase (CoA-malonylating), EC 1.2.1.-, 1.2.1.18, 1.2.1.75
   H(+) + malonyl-CoA(5-) + NADPH ⇌ CoA + 3-oxopropanoate + NADP(+)  (intracellular)
   Genes: CNE_RS01395 or CNE_RS23730 or CNE_RS30380
   KEGG R00740

14. 5,10-methylenetetrahydrofolate:NADP+ oxidoreductase, EC 1.5.1.5
   (6R)-5,10-methylenetetrahydrofolate + NADP(+) ⇌ (6R)-5,10-methenyltetrahydrofolate + NADPH  (intracellular)
   Genes: folD or MetaCyc_GH0Z_1396_MONOMER
   KEGG R01220

15. 5,10-Methenyltetrahydrofolate 5-hydrolase (decyclizing), EC 3.5.4.9, 6.3.4.3
   H2O + (6R)-5,10-methenyltetrahydrofolate ⇌ H(+) + 10-formyltetrahydrofolate(2-)  (intracellular)
   Genes: folD or MetaCyc_GH0Z_1396_MONOMER
   KEGG R01655

16. Formate:tetrahydrofolate ligase (ADP-forming), EC 3.5.4.9, 6.3.4.3
   ATP + formate + (6S)-5,6,7,8-tetrahydrofolate ⇌ 10-formyltetrahydrofolate(2-) + ADP + phosphate  (intracellular)
   Genes: purH or purT or purN
   KEGG R00943

17. formate:NADP+ oxidoreductase, EC 1.2.1.2, 1.2.1.43
   formate + NADP(+) ⇌ CO(2) + NADPH  (intracellular)
   Genes: CNE_RS03180 or CNE_RS03185 or fdhF or CNE_RS03200 or CNE_RS14050 or fdh3B or CNE_RS14065 or CNE_RS22605 or fdnG or fdxH or CNE_RS25070 or fdhF or MetaCyc_GH0Z_2885_MONOMER
   KEGG R00134

18. phosphate:oxaloacetate carboxy-lyase (adding phosphate;phosphoenolpyruvate-forming), EC 4.1.1.31
   H(+) + oxaloacetate + phosphate ⇌ CO(2) + H2O + phosphoenolpyruvate  (intracellular)
   Genes: ppc or CNE_RS17920
   KEGG R00345

19. carbon-monoxide,water:ferredoxin oxidoreductase, EC 1.2.7.4
   CO(2) + reduced ferredoxin ⇌ oxidized ferredoxin + H2O + carbon monoxide(1+)  (intracellular)
   Genes: CNE_RS02250 or CNE_RS02260 or CNE_RS21480 or CNE_RS21485 or CNE_RS21840 or CNE_RS21845
   KEGG R07157

20. pyruvate:ferredoxin 2-oxidoreductase (CoA-acetylating), EC 1.2.7.-, 1.2.7.1
   H(+) + CO(2) + reduced ferredoxin + acetyl-CoA(4-) ⇌ CoA + oxidized ferredoxin + pyruvate  (intracellular)
   Genes: aceE or aceF or lpdA or lpdA or CNE_RS18750 or CNE_RS18755 or CNE_RS18760 or CNE_RS23270 or mdeB or pdhA or CNE_RS28870 or CNE_RS28875 or aceE or MetaCyc_GH0Z_6574_MONOMER or MetaCyc_GH0Z_6583_MONOMER or MetaCyc_GH0Z_4989_MONOMER
   KEGG R01196

21. 2-oxoglutarate:ferredoxin oxidoreductase (decarboxylating), EC 1.2.7.3
   2 H(+) + CO(2) + 2 reduced ferredoxin + succinyl-CoA(5-) ⇌ CoA + 2 oxidized ferredoxin + 2-oxoglutarate  (intracellular)
   Genes: lpdA or lpdA or odhB or CNE_RS10870 or CNE_RS23270
   KEGG R01197

22. Pyruvate:carbon-dioxide ligase (ADP-forming), EC 6.4.1.1
   pyruvate + ATP + bicarbonate ⇌ H(+) + oxaloacetate + ADP + phosphate  (intracellular)
   Genes: CNE_RS06010 or CNE_RS34475 or MetaCyc_GH0Z_7053_MONOMER or MetaCyc_GH0Z_7102_MONOMER or MetaCyc_GH0Z_7134_MONOMER or MetaCyc_GH0Z_1235_MONOMER or MetaCyc_GH0Z_2896_MONOMER
   KEGG R00344

23. acetyl-CoA:oxaloacetate C-acetyltransferase [(pro-S)-carboxymethyl-forming, ADP-phosphorylating], EC 2.3.3.8, 4.1.3.6
   CoA + citrate + ATP ⇌ acetyl-CoA(4-) + oxaloacetate + ADP + phosphate  (intracellular)
   Genes: CNE_RS08235 or gltA or CNE_RS28760 or CNE_RS30300 or CNE_RS36790 or CNE_RS36925 or CNE_RS37805 or CNE_RS12265 or CNE_RS21195 or CNE_RS28155 or CNE_RS30855 or CNE_RS43000 or CNE_RS34640
   KEGG R00352

24. Acetate:CoA ligase (AMP-forming), EC 6.2.1.1
   diphosphate(3-) + AMP + acetyl-CoA(4-) ⇌ CoA + acetate + ATP  (intracellular)
   Genes: CNE_RS05575 or acs or acs or CNE_RS23295 or CNE_RS31380 or MetaCyc_GH0Z_6421_MONOMER or MetaCyc_GH0Z_6610_MONOMER or MetaCyc_GH0Z_1624_MONOMER or MetaCyc_GH0Z_1726_MONOMER or MetaCyc_GH0Z_2410_MONOMER or MetaCyc_GH0Z_4231_MONOMER or MetaCyc_GH0Z_4754_MONOMER
   KEGG R00235

25. ATP:acetate phosphotransferase, EC 2.7.2.1, 2.7.2.15
   acetyl phosphate(2-) + ADP ⇌ acetate + ATP  (intracellular)
   Genes: CNE_RS03230 or CNE_RS35150 or MetaCyc_GH0Z_7244_MONOMER or MetaCyc_GH0Z_657_MONOMER
   KEGG R00315

26. Acetyl-CoA:acetyl-CoA C-acetyltransferase, EC 2.3.1.16, 2.3.1.9
   CoA + acetoacetyl-CoA(4-) ⇌ 2 acetyl-CoA(4-)  (intracellular)
   Genes: CNE_RS00800 or CNE_RS06285 or CNE_RS07135 or bktB or CNE_RS07585 or CNE_RS21085 or CNE_RS21115 or CNE_RS21555 or CNE_RS24550 or CNE_RS31370 or CNE_RS31885 or CNE_RS32515 or CNE_RS32520 or CNE_RS34110 or CNE_RS34400 or CNE_RS35225 or CNE_RS35285 or CNE_RS37305 or CNE_RS37365
   KEGG R00238

27. acetyl-CoA:phosphate acetyltransferase, EC 2.3.1.8
   CoA + acetyl phosphate(2-) ⇌ acetyl-CoA(4-) + phosphate  (intracellular)
   Genes: CNE_RS03235 or pta or CNE_RS35155 or MetaCyc_GH0Z_7245_MONOMER or MetaCyc_GH0Z_658_MONOMER or MetaCyc_GH0Z_5514_MONOMER
   KEGG R00230

28. Acetyl-CoA:carbon-dioxide ligase (ADP-forming), EC 6.4.1.2
   H(+) + malonyl-CoA(5-) + ADP + phosphate ⇌ acetyl-CoA(4-) + ATP + bicarbonate  (intracellular)
   Genes: CNE_RS05975 or accD or accB or accC or CNE_RS37200 or CNE_RS26365
   KEGG R00742

29. Propanoyl-CoA:carbon-dioxide ligase (ADP-forming), EC 6.4.1.3
   H(+) + (S)-methylmalonyl-CoA(5-) + ADP + phosphate ⇌ ATP + bicarbonate + propionyl-CoA(4-)  (intracellular)
   Genes: CNE_RS34270
   KEGG R01859

30. L-erythro-3-Methylmalyl-CoA glyoxylate-lyase (propanoyl-CoA-forming), EC 4.1.3.24
   glyoxylate + propionyl-CoA(4-) ⇌ (2R,3S)-β-methylmalyl-CoA  (intracellular)
   Genes: CNE_RS34810
   KEGG R00934

31. (3S)-citramalyl-CoA pyruvate-lyase (acetyl-CoA-forming), EC 4.1.3.22, 4.1.3.24, 4.1.3.25
   acetyl-CoA(4-) + pyruvate ⇌ (3S)-citramalyl-CoA(5-)  (intracellular)
   Genes: CNE_RS34810
   KEGG R00237

32. (3S)-citramalyl-CoA hydro-lyase (mesaconyl-C4-CoA-forming)
   (3S)-citramalyl-CoA(5-) ⇌ mesaconyl-C4-CoA + H2O  (intracellular)
   Genes: CNE_RS21190 or CNE_RS26700
   KEGG R09282

33. (3S)-citryl-CoA oxaloacetate-lyase (acetyl-CoA-forming), EC 4.1.3.34
   acetyl-CoA(4-) + oxaloacetate ⇌ (3S)-citryl-CoA(6-)  (intracellular)
   Genes: MetaCyc_GH0Z_6309_MONOMER or MetaCyc_GH0Z_4327_MONOMER
   KEGG R00354

34. ATP:pyruvate,water phosphotransferase, EC 2.7.9.2
   H2O + pyruvate + ATP ⇌ 2 H(+) + AMP + phosphoenolpyruvate + phosphate  (intracellular)
   Genes: ppsA or pyk or pyk or pyk or pyk or MetaCyc_GH0Z_1976_MONOMER
   KEGG R00199

35. citrate hydro-lyase (cis-aconitate-forming), EC 4.2.1.3, 4.2.1.4
   H2O + cis-aconitate(3-) ⇌ citrate  (intracellular)
   Genes: acnD or acnA or acnB or MetaCyc_GH0Z_6707_MONOMER or MetaCyc_GH0Z_1886_MONOMER or MetaCyc_GH0Z_2521_MONOMER or MetaCyc_GH0Z_7725_MONOMER or MetaCyc_GH0Z_4212_MONOMER
   KEGG R01325

36. (R)-Methylmalonyl-CoA CoA-carbonylmutase, EC 5.4.99.2
   succinyl-CoA(5-) ⇌ (R)-methylmalonyl-CoA(5-)  (intracellular)
   Genes: icmF or scpA
   KEGG R00833

37. 3-Hydroxypropionyl-CoA hydro-lyase, EC 4.2.1.116, 4.2.1.17
   H2O + acryloyl-CoA(4-) ⇌ 3-hydroxypropanoyl-CoA(4-)  (intracellular)
   Genes: CNE_RS00660 or CNE_RS09120 or CNE_RS15850 or CNE_RS21060 or CNE_RS21070 or CNE_RS22315 or CNE_RS32080 or CNE_RS32135 or CNE_RS34115 or CNE_RS34395 or MetaCyc_GH0Z_6595_MONOMER or MetaCyc_GH0Z_6676_MONOMER or MetaCyc_GH0Z_6741_MONOMER or MetaCyc_GH0Z_6742_MONOMER or MetaCyc_GH0Z_7055_MONOMER or MetaCyc_GH0Z_7125_MONOMER or MetaCyc_GH0Z_7259_MONOMER or MetaCyc_GH0Z_7293_MONOMER or MetaCyc_GH0Z_170_MONOMER or MetaCyc_GH0Z_7696_MONOMER or MetaCyc_GH0Z_4177_MONOMER or MetaCyc_GH0Z_4397_MONOMER or MetaCyc_GH0Z_6120_MONOMER
   KEGG R03045

Genes: CNE_RS05575, acs, CNE_RS23295, CNE_RS31380, MetaCyc_GH0Z_6421_MONOMER, MetaCyc_GH0Z_6610_MONOMER, MetaCyc_GH0Z_1624_MONOMER, MetaCyc_GH0Z_1726_MONOMER, MetaCyc_GH0Z_2410_MONOMER, MetaCyc_GH0Z_4231_MONOMER, MetaCyc_GH0Z_4754_MONOMER, sucC, sucD, CNE_RS11745, fumC, CNE_RS25870, MetaCyc_GH0Z_6217_MONOMER, MetaCyc_GH0Z_6218_MONOMER, MetaCyc_GH0Z_2413_MONOMER, MetaCyc_GH0Z_3791_MONOMER, MetaCyc_GH0Z_5290_MONOMER, acnD, acnA, acnB, MetaCyc_GH0Z_6707_MONOMER, MetaCyc_GH0Z_1886_MONOMER, MetaCyc_GH0Z_2521_MONOMER, MetaCyc_GH0Z_7725_MONOMER, MetaCyc_GH0Z_4212_MONOMER, CNE_RS12260, MetaCyc_GH0Z_7162_MONOMER, MetaCyc_GH0Z_2517_MONOMER, CNE_RS06010, CNE_RS34475, MetaCyc_GH0Z_7053_MONOMER, MetaCyc_GH0Z_7102_MONOMER, MetaCyc_GH0Z_7134_MONOMER, MetaCyc_GH0Z_1235_MONOMER, MetaCyc_GH0Z_2896_MONOMER, CNE_RS02375, CNE_RS07575, CNE_RS34115, CNE_RS34395, CNE_RS01455, CNE_RS05080, CNE_RS26080, CNE_RS00660, CNE_RS09120, CNE_RS15850, CNE_RS21060, CNE_RS21070, CNE_RS22315, CNE_RS32080, CNE_RS32135, MetaCyc_GH0Z_6333_MONOMER, MetaCyc_GH0Z_6547_MONOMER, MetaCyc_GH0Z_7561_MONOMER, MetaCyc_GH0Z_2197_MONOMER, MetaCyc_GH0Z_2368_MONOMER, MetaCyc_GH0Z_2702_MONOMER, CNE_RS00800, CNE_RS06285, CNE_RS07135, bktB, CNE_RS07585, CNE_RS21085, CNE_RS21115, CNE_RS21555, CNE_RS24550, CNE_RS31370, CNE_RS31885, CNE_RS32515, CNE_RS32520, CNE_RS34110, CNE_RS34400, CNE_RS35225, CNE_RS35285, CNE_RS37305, CNE_RS37365, CNE_BB1p10270, CNE_RS05275, CNE_RS26415, CNE_RS31745, icmF, scpA, CNE_RS34270, MetaCyc_GH0Z_6595_MONOMER, MetaCyc_GH0Z_6676_MONOMER, MetaCyc_GH0Z_6741_MONOMER, MetaCyc_GH0Z_6742_MONOMER, MetaCyc_GH0Z_7055_MONOMER, MetaCyc_GH0Z_7125_MONOMER, MetaCyc_GH0Z_7259_MONOMER, MetaCyc_GH0Z_7293_MONOMER, MetaCyc_GH0Z_170_MONOMER, MetaCyc_GH0Z_7696_MONOMER, MetaCyc_GH0Z_4177_MONOMER, MetaCyc_GH0Z_4397_MONOMER, MetaCyc_GH0Z_6120_MONOMER, CNE_RS03235, pta, CNE_RS35155, MetaCyc_GH0Z_7245_MONOMER, MetaCyc_GH0Z_658_MONOMER, MetaCyc_GH0Z_5514_MONOMER, CNE_RS03230, CNE_RS35150, MetaCyc_GH0Z_7244_MONOMER, MetaCyc_GH0Z_657_MONOMER, icd, CNE_RS27320, CNE_RS22860, ppc, CNE_RS17920, ppsA, pyk, MetaCyc_GH0Z_1976_MONOMER, CNE_RS05975, accD, accB, accC, CNE_RS37200, CNE_RS26365, CNE_RS34810, MetaCyc_GH0Z_7168_MONOMER, CNE_RS01395, CNE_RS23730, CNE_RS30380, CNE_RS12235, sdhA, sdhD, sdhC, CNE_RS25105, CNE_RS30395, CNE_RS30400, CNE_RS30405, CNE_RS30410, CNE_RS32750, metF, CNE_BB1p00350, MetaCyc_GH0Z_6203_MONOMER, MetaCyc_GH0Z_235_MONOMER, folD, MetaCyc_GH0Z_1396_MONOMER, CNE_RS02250, CNE_RS02260, CNE_RS21480, CNE_RS21485, CNE_RS21840, CNE_RS21845, purH, purT, purN, aceE, aceF, lpdA, CNE_RS18750, CNE_RS18755, CNE_RS18760, CNE_RS23270, mdeB, pdhA, CNE_RS28870, CNE_RS28875, MetaCyc_GH0Z_6574_MONOMER, MetaCyc_GH0Z_6583_MONOMER, MetaCyc_GH0Z_4989_MONOMER, CNE_RS08235, gltA, CNE_RS28760, CNE_RS30300, CNE_RS36790, CNE_RS36925, CNE_RS37805, CNE_RS12265, CNE_RS21195, CNE_RS28155, CNE_RS30855, CNE_RS43000, CNE_RS34640, odhB, CNE_RS10870, CNE_RS03180, CNE_RS03185, fdhF, CNE_RS03200, CNE_RS14050, fdh3B, CNE_RS14065, CNE_RS22605, fdnG, fdxH, CNE_RS25070, MetaCyc_GH0Z_2885_MONOMER, CNE_RS21190, CNE_RS26700, MetaCyc_GH0Z_6309_MONOMER, MetaCyc_GH0Z_4327_MONOMER

Subsystem: Carbon fixation pathways in prokaryotes